A KEGG organism pathway
Organism: Tamlana sp. s12 (Prokaryotes > Bacteria > Bacteroidota > Tamlana)
Projected from a reference pathway through KEGG orthologs, so not all of it need apply to this organism.

Reaction sequence 1
1. ADP => dADP. dADP + Thioredoxin disulfide + H2O <=> Thioredoxin + ADP (R02017, EC 1.17.4.1). Catalysed by ribonucleoside-diphosphate reductase alpha chain: JJL45_01285, JJL45_13505; ribonucleoside-diphosphate reductase beta chain: JJL45_01290.
2. dADP <=> dATP. ATP + dADP <=> ADP + dATP (R01137, EC 2.7.4.6). Catalysed by nucleoside-diphosphate kinase: JJL45_06030.
3. New starting compound: GDP => dGDP. dGDP + Thioredoxin disulfide + H2O <=> GDP + Thioredoxin (R02019, EC 1.17.4.1). Catalysed by ribonucleoside-diphosphate reductase alpha chain: JJL45_01285, JJL45_13505; ribonucleoside-diphosphate reductase beta chain: JJL45_01290.
4. dGDP <=> dGTP. ATP + dGDP <=> ADP + dGTP (R01857, EC 2.7.4.6). Catalysed by nucleoside-diphosphate kinase: JJL45_06030.
5. New starting compound: CDP => dCDP. dCDP + Thioredoxin disulfide + H2O <=> Thioredoxin + CDP (R02024, EC 1.17.4.1). Catalysed by ribonucleoside-diphosphate reductase alpha chain: JJL45_01285, JJL45_13505; ribonucleoside-diphosphate reductase beta chain: JJL45_01290.
6. dCDP <=> dCTP. ATP + dCDP <=> ADP + dCTP (R02326, EC 2.7.4.6). Catalysed by nucleoside-diphosphate kinase: JJL45_06030.
7. New starting compound: UDP <=> dUDP. dUDP + Thioredoxin disulfide + H2O <=> Thioredoxin + UDP (R02018, EC 1.17.4.1). Catalysed by ribonucleoside-diphosphate reductase alpha chain: JJL45_01285, JJL45_13505; ribonucleoside-diphosphate reductase beta chain: JJL45_01290.
8. dUDP <=> dUTP. ATP + dUDP <=> ADP + dUTP (R02331, EC 2.7.4.6). Catalysed by nucleoside-diphosphate kinase: JJL45_06030.

Reaction sequence 2
1. IMP => Xanthosine 5'-phosphate. IMP + NAD+ + H2O <=> Xanthosine 5'-phosphate + NADH + H+ (R01130, EC 1.1.1.205). Catalysed by IMP dehydrogenase: guaB (JJL45_08525).
2. Xanthosine 5'-phosphate => GMP. ATP + Xanthosine 5'-phosphate + Ammonia <=> AMP + Diphosphate + GMP (R01230, EC 6.3.5.2). Catalysed by GMP synthase (glutamine-hydrolysing): guaA (JJL45_13610). Alternatively: ATP + Xanthosine 5'-phosphate + L-Glutamine + H2O <=> AMP + Diphosphate + GMP + L-Glutamate (R01231, EC 6.3.5.2). Catalysed by GMP synthase (glutamine-hydrolysing): guaA.
3. GMP <=> GDP. ATP + GMP <=> ADP + GDP (R00332, EC 2.7.4.8). Catalysed by guanylate kinase: gmk (JJL45_01570).
4. GDP <=> GTP. ATP + GDP <=> ADP + GTP (R00330, EC 2.7.4.6). Catalysed by nucleoside-diphosphate kinase: JJL45_06030.

Reaction sequence 3
1. UMP <=> UDP. ATP + UMP <=> ADP + UDP (R00158, EC 2.7.4.22). Catalysed by uridylate kinase: JJL45_02020.
2. UDP <=> UTP. ATP + UDP <=> ADP + UTP (R00156, EC 2.7.4.6). Catalysed by nucleoside-diphosphate kinase: JJL45_06030.
3. UTP => CTP. ATP + UTP + Ammonia <=> ADP + Orthophosphate + CTP (R00571, EC 6.3.4.2). Catalysed by CTP synthase: JJL45_13945. Alternatively: ATP + UTP + L-Glutamine + H2O <=> ADP + Orthophosphate + CTP + L-Glutamate (R00573, EC 6.3.4.2). Catalysed by CTP synthase: JJL45_13945.
4. CTP <=> CDP. ATP + CDP <=> ADP + CTP (R00570, EC 2.7.4.6). Catalysed by nucleoside-diphosphate kinase: JJL45_06030.

Reaction sequence 4
1. IMP => N6-(1,2-Dicarboxyethyl)-AMP. GTP + IMP + L-Aspartate <=> GDP + Orthophosphate + N6-(1,2-Dicarboxyethyl)-AMP (R01135, EC 6.3.4.4). Catalysed by adenylosuccinate synthase: JJL45_14150.
2. N6-(1,2-Dicarboxyethyl)-AMP => AMP. N6-(1,2-Dicarboxyethyl)-AMP <=> Fumarate + AMP (R01083, EC 4.3.2.2). Catalysed by adenylosuccinate lyase: purB (JJL45_08040).
3. AMP <=> ADP. ATP + AMP <=> 2 ADP (R00127, EC 2.7.4.3). Catalysed by adenylate kinase: JJL45_05515.
4. ADP <=> ATP. ATP + NDP <=> ADP + Nucleoside triphosphate (R00331, EC 2.7.4.6). Catalysed by nucleoside-diphosphate kinase: JJL45_06030.

Reaction sequence 5 (genes listed for only part of it)
1. UDP <=> dUDP. Reaction R02018 (JJL45_01285, JJL45_13505, JJL45_01290), as in step 7 of reaction sequence 1.
2. dUDP <=> dUTP. Reaction R02331 (JJL45_06030), as in step 8 of reaction sequence 1.
3. dUTP => dUMP. dUTP + H2O <=> dUMP + Diphosphate (R02100, EC 3.6.1.23). Catalysed by dUTP diphosphatase: dut (JJL45_03500).
4. dUMP => dTMP. dUMP + 5,10-Methylenetetrahydrofolate <=> Dihydrofolate + dTMP (R02101, EC 2.1.1.45). Catalysed by thymidylate synthase: JJL45_00410.
5. dTMP => dTDP. Reaction R02094. No gene is listed for this step.
6. dTDP <=> dTTP. ATP + dTDP <=> ADP + dTTP (R02093, EC 2.7.4.6). Catalysed by nucleoside-diphosphate kinase: JJL45_06030.

Reaction sequence 6 (genes listed for only part of it)
1. GMP => Guanosine. GMP + H2O <=> Guanosine + Orthophosphate (R01227, EC 3.1.3.5). Catalysed by 5'-nucleotidase: JJL45_13035; 5'/3'-nucleotidase: surE (JJL45_15245).
2. Guanosine <=> Guanine. Guanosine + Orthophosphate <=> Guanine + alpha-D-Ribose 1-phosphate (R02147, EC 2.4.2.1). Catalysed by purine-nucleoside phosphorylase: JJL45_04990; purine-nucleoside phosphorylase: deoD (JJL45_08780); purine/pyrimidine-nucleoside phosphorylase: JJL45_01275.
3. Guanine => Xanthine. Reaction R01676. No gene is listed for this step.
4. Xanthine => Urate. Reaction R02103 or R02107. No gene is listed for this step.

Further reactions
IMP => Inosine. IMP + H2O <=> Inosine + Orthophosphate (R01126, EC 3.1.3.5). Catalysed by 5'-nucleotidase: JJL45_13035; 5'/3'-nucleotidase: surE.
AMP => Adenosine. AMP + H2O <=> Adenosine + Orthophosphate (R00183, EC 3.1.3.5). Catalysed by 5'-nucleotidase: JJL45_13035; 5'/3'-nucleotidase: surE.
Inosine <=> Hypoxanthine. Inosine + Orthophosphate <=> Hypoxanthine + alpha-D-Ribose 1-phosphate (R01863, EC 2.4.2.1). Catalysed by purine-nucleoside phosphorylase: JJL45_04990; purine-nucleoside phosphorylase: deoD; purine/pyrimidine-nucleoside phosphorylase: JJL45_01275.
Adenine => Hypoxanthine. Adenine + H2O <=> Hypoxanthine + Ammonia (R01244, EC 3.5.4.2). Catalysed by adenine deaminase: ade (JJL45_13775).
GMP => IMP. IMP + Ammonia + NADP+ <=> GMP + NADPH + H+ (R01134, EC 1.7.1.7). Catalysed by GMP reductase: JJL45_10000.
dGTP => Deoxyguanosine. dGTP + H2O <=> Deoxyguanosine + Triphosphate (R01856, EC 3.1.5.1). Catalysed by dGTPase: dgt (JJL45_02165).
dGMP => Deoxyguanosine. dGMP + H2O <=> Deoxyguanosine + Orthophosphate (R01968, EC 3.1.3.5). Catalysed by 5'-nucleotidase: JJL45_13035; 5'/3'-nucleotidase: surE.
Deoxyguanosine <=> Guanine. Deoxyguanosine + Orthophosphate <=> Guanine + 2-Deoxy-D-ribose 1-phosphate (R01969, EC 2.4.2.1). Catalysed by purine-nucleoside phosphorylase: JJL45_04990; purine-nucleoside phosphorylase: deoD.
dGMP <=> dGDP. ATP + dGMP <=> ADP + dGDP (R02090, EC 2.7.4.8). Catalysed by guanylate kinase: gmk.
Uracil => UMP. UMP + Diphosphate <=> Uracil + 5-Phospho-alpha-D-ribose 1-diphosphate (R00966, EC 2.4.2.9). Catalysed by pyrimidine operon attenuation protein / uracil phosphoribosyltransferase: JJL45_08885, pyrR (JJL45_11355).
UMP => Uridine. UMP + H2O <=> Uridine + Orthophosphate (R00963, EC 3.1.3.5). Catalysed by 5'-nucleotidase: JJL45_13035; 5'/3'-nucleotidase: surE.
Uridine => UMP. ATP + Uridine <=> ADP + UMP (R00964, EC 2.7.1.48). Catalysed by uridine kinase: udk (JJL45_06135).
Uridine => UMP. GTP + Uridine <=> GDP + UMP (R00968, EC 2.7.1.48). Catalysed by uridine kinase: udk.
Uridine <=> Uracil. Uridine + Orthophosphate <=> Uracil + alpha-D-Ribose 1-phosphate (R01876, EC 2.4.2.2, 2.4.2.3). Catalysed by uridine phosphorylase: JJL45_11135; purine/pyrimidine-nucleoside phosphorylase: JJL45_01275.
CMP => Cytidine. CMP + H2O <=> Cytidine + Orthophosphate (R00511, EC 3.1.3.5). Catalysed by 5'-nucleotidase: JJL45_13035; 5'/3'-nucleotidase: surE.
Cytidine => CMP. ATP + Cytidine <=> ADP + CMP (R00513, EC 2.7.1.48). Catalysed by uridine kinase: udk.
CMP <=> CDP. ATP + CMP <=> ADP + CDP (R00512, EC 2.7.4.25). Catalysed by CMP/dCMP kinase: JJL45_11370.
Cytidine => CMP. GTP + Cytidine <=> GDP + CMP (R00517, EC 2.7.1.48). Catalysed by uridine kinase: udk.
Cytidine => Uridine. Cytidine + H2O <=> Uridine + Ammonia (R01878, EC 3.5.4.5). Catalysed by cytidine deaminase: cdd (JJL45_05395).
Cytidine <=> Cytosine. Cytidine + Orthophosphate <=> Cytosine + alpha-D-Ribose 1-phosphate (R02296, EC 2.4.2.2). Catalysed by purine/pyrimidine-nucleoside phosphorylase: JJL45_01275.
dCMP => dUMP. dCMP + H2O <=> dUMP + Ammonia (R01663, EC 3.5.4.12). Catalysed by dCMP deaminase: JJL45_01320.
dUMP => Deoxyuridine. dUMP + H2O <=> Deoxyuridine + Orthophosphate (R02102, EC 3.1.3.5). Catalysed by 5'-nucleotidase: JJL45_13035; 5'/3'-nucleotidase: surE.
Deoxyuridine => dUMP. ATP + Deoxyuridine <=> ADP + dUMP (R02099, EC 2.7.1.21). Catalysed by thymidine kinase: JJL45_02800.
dCMP => Deoxycytidine. dCMP + H2O <=> Deoxycytidine + Orthophosphate (R01664, EC 3.1.3.5). Catalysed by 5'-nucleotidase: JJL45_13035; 5'/3'-nucleotidase: surE.
Deoxycytidine => dCMP. ATP + Deoxycytidine <=> ADP + dCMP (R01666, EC 2.7.1.74). Catalysed by deoxyadenosine/deoxycytidine kinase: JJL45_12900.
dCMP <=> dCDP. ATP + dCMP <=> ADP + dCDP (R01665, EC 2.7.4.25). Catalysed by CMP/dCMP kinase: JJL45_11370.
Deoxycytidine => Deoxyuridine. Deoxycytidine + H2O <=> Deoxyuridine + Ammonia (R02485, EC 3.5.4.5). Catalysed by cytidine deaminase: cdd.
dTMP => Thymidine. dTMP + H2O <=> Thymidine + Orthophosphate (R01569, EC 3.1.3.5). Catalysed by 5'-nucleotidase: JJL45_13035; 5'/3'-nucleotidase: surE.
Thymidine => dTMP. ATP + Thymidine <=> ADP + dTMP (R01567, EC 2.7.1.21). Catalysed by thymidine kinase: JJL45_02800.
Thymidine <=> Thymine. Thymidine + Orthophosphate <=> Thymine + 2-Deoxy-D-ribose 1-phosphate (R01570, EC 2.4.2.2). Catalysed by purine/pyrimidine-nucleoside phosphorylase: JJL45_01275.
dTTP => dTMP. dTTP + H2O <=> dTMP + Diphosphate (R11323, EC 3.6.1.-). Catalysed by nucleoside triphosphate pyrophosphatase: maf (JJL45_09340).
Adenosine <=> Adenine. Adenosine + Orthophosphate <=> Adenine + alpha-D-Ribose 1-phosphate (R01561, EC 2.4.2.1). Catalysed by purine-nucleoside phosphorylase: JJL45_04990; purine-nucleoside phosphorylase: deoD; purine/pyrimidine-nucleoside phosphorylase: JJL45_01275.
Xanthosine 5'-phosphate => Xanthosine. Xanthosine 5'-phosphate + H2O <=> Xanthosine + Orthophosphate (R02719, EC 3.1.3.5). Catalysed by 5'-nucleotidase: JJL45_13035; 5'/3'-nucleotidase: surE.
Xanthosine <=> Xanthine. Xanthosine + Orthophosphate <=> Xanthine + alpha-D-Ribose 1-phosphate (R02297, EC 2.4.2.1). Catalysed by purine-nucleoside phosphorylase: JJL45_04990; purine-nucleoside phosphorylase: deoD; purine/pyrimidine-nucleoside phosphorylase: JJL45_01275.
UTP => UMP. UTP + H2O <=> UMP + Diphosphate (R00662, EC 3.6.1.-). Catalysed by nucleoside triphosphate pyrophosphatase: maf.
CTP => CMP. CTP + H2O <=> CMP + Diphosphate (R00515, EC 3.6.1.-). Catalysed by nucleoside triphosphate pyrophosphatase: maf.
XTP => Xanthosine 5'-phosphate. XTP + H2O <=> Xanthosine 5'-phosphate + Diphosphate (R02720, EC 3.6.1.66). Catalysed by XTP/dITP diphosphohydrolase: JJL45_14135.
dIDP <=> dITP. ATP + dIDP <=> ADP + dITP (R03530, EC 2.7.4.6). Catalysed by nucleoside-diphosphate kinase: JJL45_06030.
dITP => 2'-Deoxyinosine 5'-phosphate. dITP + H2O <=> 2'-Deoxyinosine 5'-phosphate + Diphosphate (R03531, EC 3.6.1.66). Catalysed by XTP/dITP diphosphohydrolase: JJL45_14135.
2'-Deoxyinosine 5'-phosphate => Deoxyinosine. 2'-Deoxyinosine 5'-phosphate + H2O <=> Deoxyinosine + Orthophosphate (R12958, EC 3.1.3.5). Catalysed by 5'-nucleotidase: JJL45_13035; 5'/3'-nucleotidase: surE.
Deoxyinosine <=> Hypoxanthine. Deoxyinosine + Orthophosphate <=> Hypoxanthine + 2-Deoxy-D-ribose 1-phosphate (R02748, EC 2.4.2.1). Catalysed by purine-nucleoside phosphorylase: JJL45_04990; purine-nucleoside phosphorylase: deoD.
IDP <=> ITP. ATP + IDP <=> ADP + ITP (R00722, EC 2.7.4.6). Catalysed by nucleoside-diphosphate kinase: JJL45_06030.
dAMP <=> dADP. ATP + dAMP <=> ADP + dADP (R01547, EC 2.7.4.3). Catalysed by adenylate kinase: JJL45_05515.
dAMP => Deoxyadenosine. dAMP + H2O <=> Deoxyadenosine + Orthophosphate (R02088, EC 3.1.3.5). Catalysed by 5'-nucleotidase: JJL45_13035; 5'/3'-nucleotidase: surE.
Deoxyadenosine => dAMP. ATP + Deoxyadenosine <=> ADP + dAMP (R02089, EC 2.7.1.76). Catalysed by deoxyadenosine/deoxycytidine kinase: JJL45_12900.
Deoxyadenosine <=> Adenine. Deoxyadenosine + Orthophosphate <=> Adenine + 2-Deoxy-D-ribose 1-phosphate (R02557, EC 2.4.2.1). Catalysed by purine-nucleoside phosphorylase: JJL45_04990; purine-nucleoside phosphorylase: deoD.

This pathway is Nucleotide metabolism - Tamlana sp. s12.
KEGG pathway tay01232
Class: Pathway map

Modules complete in this genome
Adenine ribonucleotide biosynthesis, IMP => ADP,ATP (M00049)
Guanine ribonucleotide biosynthesis, IMP => GDP,GTP (M00050)
Pyrimidine ribonucleotide biosynthesis, UMP => UDP/UTP,CDP/CTP (M00052)
Deoxyribonucleotide biosynthesis, ADP/GDP/CDP/UDP => dATP/dGTP/dCTP/dUTP (M00053)
